Path2Models BMID000000141276: Tryptophan metabolism
Organism: Pyrococcus furiosus (strain ATCC 43587 / DSM 3638 / JCM 8422 / Vc1)
2 reactions and 2 genes.
The model assigns no subsystems; reactions are grouped by the KEGG pathway of their KEGG reaction, so a group may be only a fragment of its pathway. Arrows are two-way because the pipeline did not curate directions.

1. Acetyl-CoA:acetyl-CoA C-acetyltransferase (MNXR341_i), EC 2.3.1.16, 2.3.1.9
   CoA + acetoacetyl-CoA(4-) ⇌ 2 acetyl-CoA(4-)  (intracellular)
   Genes: PF_RS04890

2. Indole-3-acetamide amidohydrolase (MNXR55042_i), EC 3.5.1.4
   H2O + indole-3-acetamide ⇌ NH4(+) + indole-3-acetate  (intracellular)
   Genes: PF_RS05510